One subsystem of Path2Models BMID000000141584, a genome-scale metabolic model of Bacillus thuringiensis subsp. finitimus (strain YBT-020): 1 reaction and 2 genes.
The model assigns no subsystems; reactions are grouped by the KEGG pathway of their KEGG reaction, so a group may be only a fragment of its pathway. Arrows are two-way because the pipeline did not curate directions.

- H2O + UDP-D-glucose(2-) + 2 NAD(+) <-> 3 H(+) + 2 NADH(2-) + UDP-alpha-D-glucuronate(3-) in the intracellular. UDP-glucose:NAD+ 6-oxidoreductase (EC 1.1.1.22), encoded by YBT020_25920 or YBT020_26250.

Subsystem: Ascorbate and aldarate metabolism